iJL208 with inactive CHTNDAe (jclachance/iJL208): Transport
Organism: an organism or community that the file does not name
64 reactions and 42 genes.

reaction | equation | compartment | EC | gene rule | PMID
ACtr: Acetate transporter | Acetate [cytosol] ⇌ Acetate [extracellular space] | several | - | - | -
ADEt2: Adenine transport in via proton symport | Adenine [cytosol] + H+ [extracellular space] ⇌ Adenine [extracellular space] + H+ [cytosol] | several | - | nox [Mfl653] or Mfl413 or Mfl658 | -
ARGt2: L-arginine transport in via proton symport | L-Arginine [extracellular space] + H+ [extracellular space] → L-Arginine [cytosol] + H+ [cytosol] | several | - | Mfl605 or (Mfl183 and Mfl184) | -
ASCBpts: L-ascorbate transport via PEP:Pyr PTS | L-Ascorbate [extracellular space] + Phosphoenolpyruvate [cytosol] → L-ascorbate-6-phosphate [cytosol] + Pyruvate [cytosol] | several | - | ulaA [Mfl643] and Mfl565 | -
ASNt2: L-asparagine transport in via proton symport | L-Asparagine [extracellular space] + H+ [extracellular space] → L-Asparagine [cytosol] + H+ [cytosol] | several | - | Mfl605 or (Mfl183 and Mfl184) | -
CHOLt: Choline transport diffusion | Choline [cytosol] ⇌ Choline [extracellular space] | several | - | - | -
CO2t: CO2 transporter via diffusion | CO2 [extracellular space] ⇌ CO2 [cytosol] | several | - | - | -
COAt: CoA transporter | CoA [extracellular space] ⇌ CoA [cytosol] | several | - | - | -
DIPEPabc1: Dipeptide transport via ABC system (ala-asp) | L-alanyl-L-aspartate [extracellular space] + ATP [cytosol] + H2O [cytosol] → ADP [cytosol] + L-alanyl-L-aspartate [cytosol] + H+ [cytosol] + Phosphate [cytosol] | several | - | Mfl094 and Mfl095 and Mfl096 and dppF [Mfl097] and Mfl098 | -
DIPEPabc10: Dipeptide transport via ABC system (gly-glu) | ATP [cytosol] + glycyl-L-glutamic acid [extracellular space] + H2O [cytosol] → ADP [cytosol] + glycyl-L-glutamic acid [cytosol] + H+ [cytosol] + Phosphate [cytosol] | several | - | Mfl094 and Mfl095 and Mfl096 and dppF [Mfl097] and Mfl098 | -
DIPEPabc11: Dipeptide transport via ABC system (gly-met) | ATP [cytosol] + N-Glycyl-L-methionine [extracellular space] + H2O [cytosol] → ADP [cytosol] + N-Glycyl-L-methionine [cytosol] + H+ [cytosol] + Phosphate [cytosol] | several | - | Mfl094 and Mfl095 and Mfl096 and dppF [Mfl097] and Mfl098 | -
DIPEPabc12: Dipeptide transport via ABC system (met-ala) | ATP [cytosol] + H2O [cytosol] + met-L-ala-L [extracellular space] → ADP [cytosol] + H+ [cytosol] + met-L-ala-L [cytosol] + Phosphate [cytosol] | several | - | Mfl094 and Mfl095 and Mfl096 and dppF [Mfl097] and Mfl098 | -
DIPEPabc13: Dipeptide transport via ABC system (gly-asp) | ATP [cytosol] + N-glycyl-L-aspartic acid [extracellular space] + H2O [cytosol] → ADP [cytosol] + N-glycyl-L-aspartic acid [cytosol] + H+ [cytosol] + Phosphate [cytosol] | several | - | Mfl094 and Mfl095 and Mfl096 and dppF [Mfl097] and Mfl098 | -
DIPEPabc14: Dipeptide transport via ABC system (gly-pro-L) | ATP [cytosol] + L-Proline, 1-glycyl- [extracellular space] + H2O [cytosol] → ADP [cytosol] + L-Proline, 1-glycyl- [cytosol] + H+ [cytosol] + Phosphate [cytosol] | several | - | Mfl094 and Mfl095 and Mfl096 and dppF [Mfl097] and Mfl098 | -
DIPEPabc15: Dipeptide transport via ABC system (cgly) | ATP [cytosol] + Cys-Gly [extracellular space] + H2O [cytosol] → ADP [cytosol] + Cys-Gly [cytosol] + H+ [cytosol] + Phosphate [cytosol] | several | - | Mfl094 and Mfl095 and Mfl096 and dppF [Mfl097] and Mfl098 | -
DIPEPabc2: Dipeptide transport via ABC system (ala-gln) | ala-L-gln-L [extracellular space] + ATP [cytosol] + H2O [cytosol] → ADP [cytosol] + ala-L-gln-L [cytosol] + H+ [cytosol] + Phosphate [cytosol] | several | - | Mfl094 and Mfl095 and Mfl096 and dppF [Mfl097] and Mfl098 | -
DIPEPabc3: Dipeptide transport via ABC system (ala-glu) | ala-L-glu-L [extracellular space] + ATP [cytosol] + H2O [cytosol] → ADP [cytosol] + ala-L-glu-L [cytosol] + H+ [cytosol] + Phosphate [cytosol] | several | - | Mfl094 and Mfl095 and Mfl096 and dppF [Mfl097] and Mfl098 | -
DIPEPabc4: Dipeptide transport via ABC system (ala-gly) | L-alanylglycine [extracellular space] + ATP [cytosol] + H2O [cytosol] → L-alanylglycine [cytosol] + ADP [cytosol] + H+ [cytosol] + Phosphate [cytosol] | several | - | Mfl094 and Mfl095 and Mfl096 and dppF [Mfl097] and Mfl098 | -
DIPEPabc5: Dipeptide transport via ABC system (ala-his) | Alanylhistidine [extracellular space] + ATP [cytosol] + H2O [cytosol] → ADP [cytosol] + Alanylhistidine [cytosol] + H+ [cytosol] + Phosphate [cytosol] | several | - | Mfl094 and Mfl095 and Mfl096 and dppF [Mfl097] and Mfl098 | -
DIPEPabc6: Dipeptide transport via ABC system (ala-leu) | N-L-Alanyl-L-leucine [extracellular space] + ATP [cytosol] + H2O [cytosol] → ADP [cytosol] + N-L-Alanyl-L-leucine [cytosol] + H+ [cytosol] + Phosphate [cytosol] | several | - | Mfl094 and Mfl095 and Mfl096 and dppF [Mfl097] and Mfl098 | -
DIPEPabc7: Dipeptide transport via ABC system (ala-thr) | N-L-alanyl-L-threonine [extracellular space] + ATP [cytosol] + H2O [cytosol] → ADP [cytosol] + N-L-alanyl-L-threonine [cytosol] + H+ [cytosol] + Phosphate [cytosol] | several | - | Mfl094 and Mfl095 and Mfl096 and dppF [Mfl097] and Mfl098 | -
DIPEPabc8: Dipeptide transport via ABC system (gly-asn) | ATP [cytosol] + glycyl-L-asparagine [extracellular space] + H2O [cytosol] → ADP [cytosol] + glycyl-L-asparagine [cytosol] + H+ [cytosol] + Phosphate [cytosol] | several | - | Mfl094 and Mfl095 and Mfl096 and dppF [Mfl097] and Mfl098 | -
DIPEPabc9: Dipeptide transport via ABC system (gly-gln) | ATP [cytosol] + L-Glycylglutamine [extracellular space] + H2O [cytosol] → ADP [cytosol] + L-Glycylglutamine [cytosol] + H+ [cytosol] + Phosphate [cytosol] | several | - | Mfl094 and Mfl095 and Mfl096 and dppF [Mfl097] and Mfl098 | -
FOLt: folate transport via proton simport | Folate [extracellular space] + H+ [extracellular space] ⇌ Folate [cytosol] + H+ [cytosol] | several | - | Mfl061 and Mfl086 | -
FRUpts2: Fructose transport via PEP:Pyr PTS (f6p generating) | D-Fructose [extracellular space] + Phosphoenolpyruvate [cytosol] → D-Fructose 6-phosphate [cytosol] + Pyruvate [cytosol] | several | - | fruA [Mfl181] | -
GAMpts: D-glucosamine transport via PEP:Pyr PTS | D-Glucosamine [extracellular space] + Phosphoenolpyruvate [cytosol] → D-Glucosamine 6-phosphate [cytosol] + Pyruvate [cytosol] | several | - | Mfl519 and Mfl565 | -
GLCpts: D-glucose transport via PEP:Pyr PTS | D-Glucose [extracellular space] + Phosphoenolpyruvate [cytosol] → D-Glucose 6-phosphate [cytosol] + Pyruvate [cytosol] | several | - | (Mfl187 and Mfl565) or (ptsG_1 [Mfl214] and Mfl565) | -
GLUt4: Na+/glutamate symport | L-Glutamate [extracellular space] + Sodium [extracellular space] → L-Glutamate [cytosol] + Sodium [cytosol] | several | - | Mfl652 | -
GLYC3Pabc: sn-Glycerol 3-phosphate transport via ABC system | ATP [cytosol] + Glycerol 3-phosphate [extracellular space] + H2O [cytosol] → ADP [cytosol] + Glycerol 3-phosphate [cytosol] + H+ [cytosol] + Phosphate [cytosol] | several | 3.6.3.20 | ugpE [Mfl026] and Mfl023 and ugpC [Mfl024] and ugpA [Mfl025] | -
GUAt2: Guanine transport via proton symport | Guanine [cytosol] + H+ [extracellular space] ⇌ Guanine [extracellular space] + H+ [cytosol] | several | - | nox [Mfl653] or Mfl413 or Mfl658 | -
H2Ot: H2O transport via diffusion | H2O [extracellular space] ⇌ H2O [cytosol] | several | - | - | -
HISt2: L-histidine transport in via proton symport | H+ [extracellular space] + L-Histidine [extracellular space] → H+ [cytosol] + L-Histidine [cytosol] | several | - | Mfl605 or (Mfl183 and Mfl184) | -
ILEt2: L-isoleucine transport in via proton symport | H+ [extracellular space] + L-Isoleucine [extracellular space] → H+ [cytosol] + L-Isoleucine [cytosol] | several | - | Mfl605 or (Mfl183 and Mfl184) | -
INOSTt: Myo-inositol transport | H+ [extracellular space] + Myo-Inositol [extracellular space] ⇌ H+ [cytosol] + Myo-Inositol [cytosol] | several | - | - | -
LYSt3: L-lysine transport out via proton antiport | H+ [extracellular space] + L-Lysine [cytosol] ⇌ H+ [cytosol] + L-Lysine [extracellular space] | several | - | - | -
L_LACt: L-lactate export via diffusion | L-Lactate [cytosol] ⇌ L-Lactate [extracellular space] | several | - | - | -
MALt: Malate exchange, diffusion | L-Malate [extracellular space] ⇌ L-Malate [cytosol] | several | - | Mfl378 | -
MANpts: D-mannose transport via PEP:Pyr PTS | D-mannose [extracellular space] + Phosphoenolpyruvate [cytosol] → D-Mannose 6-phosphate [cytosol] + Pyruvate [cytosol] | several | - | ptsG_1 [Mfl214] and Mfl565 | -
METabc: L-methionine transport via ABC system | ATP [cytosol] + H2O [cytosol] + L-Methionine [extracellular space] ⇌ ADP [cytosol] + H+ [cytosol] + L-Methionine [cytosol] + Phosphate [cytosol] | several | - | - | -
NCAMt2: Nicotinamide transport in via proton symport | H+ [extracellular space] + Nicotinamide [extracellular space] ⇌ H+ [cytosol] + Nicotinamide [cytosol] | several | - | nox [Mfl653] or Mfl413 or Mfl658 | -
O2t: O2 transport by diffusion | Oxygen [extracellular space] ⇌ O2 [cytosol] | several | - | - | -
OCDCAtr: Octadecanoate (n-C18:0) transport | Octadecanoate (n-C18:0) [cytosol] ⇌ Octadecanoate (n-C18:0) [extracellular space] | several | - | degV [Mfl590] and degV [Mfl591] | -
PHEt6: L-phenylalanine transport in/out via proton symport | H+ [extracellular space] + L-Phenylalanine [extracellular space] ⇌ H+ [cytosol] + L-Phenylalanine [cytosol] | several | - | - | -
PPTabc: Phosphonate Transport abc | ATP [cytosol] + H2O [cytosol] + Phosphonate [extracellular space] → ADP [cytosol] + H+ [cytosol] + Phosphate [cytosol] + Phosphonate [cytosol] | several | - | P29 [Mfl572] and Mfl571 | - Closed in the default model.
PROt2: L-proline transport in via proton symport | H+ [extracellular space] + L-Proline [extracellular space] → H+ [cytosol] + L-Proline [cytosol] | several | - | Mfl605 or (Mfl183 and Mfl184) | -
PTRCORNt7: putrescine/ornithine antiporter | Ornithine [cytosol] + Putrescine [extracellular space] ⇌ Ornithine [extracellular space] + Putrescine [cytosol] | several | - | Mfl664 | -
PTRCabc: putrescine transport via ABC system | ATP [cytosol] + H2O [cytosol] + Putrescine [extracellular space] → ADP [cytosol] + H+ [cytosol] + Phosphate [cytosol] + Putrescine [cytosol] | several | 3.6.3.31 | Mfl509 and potB [Mfl510] and Mfl511 | -
RIBFLVt2: riboflavin transport in via proton symport | H+ [extracellular space] + Riboflavin [extracellular space] → H+ [cytosol] + Riboflavin [cytosol] | several | - | Mfl576 | -
RIBabc: D-ribose transport via ABC system | ATP [cytosol] + H2O [cytosol] + D-Ribose [extracellular space] → ADP [cytosol] + H+ [cytosol] + Phosphate [cytosol] + D-Ribose [cytosol] | several | 3.6.3.17 | (rbsC [Mfl666] and Mfl667) and Mfl669 and Mfl668 | -
SERt2: L-serine transport in via proton symport | H+ [extracellular space] + L-Serine [extracellular space] → H+ [cytosol] + L-Serine [cytosol] | several | - | Mfl605 or (Mfl183 and Mfl184) | -
SPMDabc: spermidine transport via ABC system | ATP [cytosol] + H2O [cytosol] + Spermidine [extracellular space] → ADP [cytosol] + H+ [cytosol] + Phosphate [cytosol] + Spermidine [cytosol] | several | 3.6.3.31 | Mfl509 and potB [Mfl510] and Mfl511 | -
SUCpts: sucrose transport via PEP:Pyr PTS | Phosphoenolpyruvate [cytosol] + Sucrose [extracellular space] → Pyruvate [cytosol] + Sucrose 6-phosphate [cytosol] | several | - | (Mfl516 and Mfl527) or (Mfl519 and Mfl565) | -
THMabc: Thiamine transport via ABC system | ATP [cytosol] + H2O [cytosol] + Thiamin [extracellular space] → ADP [cytosol] + H+ [cytosol] + Phosphate [cytosol] + Thiamin [cytosol] | several | - | - | -
THYMDt1: Thymidine transport via diffusion | Thymidine [cytosol] ⇌ Thymidine [extracellular space] | several | - | - | -
TREpts: trehalose transport via PEP:Pyr PTS | Phosphoenolpyruvate [cytosol] + Trehalose [extracellular space] → Pyruvate [cytosol] + alpha,alpha'-Trehalose 6-phosphate [cytosol] | several | 2.7.1.69 | Mfl500 and Mfl431 and Mfl426 and Mfl519 and Mfl565 | -
TRPt2: L-tryptophan transport in via proton symport | H+ [extracellular space] + L-Tryptophan [extracellular space] → H+ [cytosol] + L-Tryptophan [cytosol] | several | - | Mfl605 or (Mfl183 and Mfl184) | -
TYRt2: tyrosine peroxisomal transport via proton symport | H+ [cytosol] + L-Tyrosine [cytosol] ⇌ H+ [extracellular space] + L-Tyrosine [extracellular space] | several | - | Mfl605 or (Mfl183 and Mfl184) | -
URAt2: Uracil transport in via proton symport | H+ [extracellular space] + Uracil [extracellular space] ⇌ H+ [cytosol] + Uracil [cytosol] | several | - | nox [Mfl653] or Mfl413 or Mfl658 | -
VALt2: L-valine transport in via proton symport | H+ [extracellular space] + L-Valine [extracellular space] → H+ [cytosol] + L-Valine [cytosol] | several | - | Mfl605 or (Mfl183 and Mfl184) | -
XANt: xanthine reversible transport | Xanthine [extracellular space] ⇌ Xanthine [cytosol] | several | - | Mfl413 or Mfl658 | -
acaldt: Acetaldehyde transport | Acetaldehyde [extracellular space] ⇌ Acetaldehyde [cytosol] | several | - | - | -
gsnt: Guanosine transport | Guanosine [extracellular space] ⇌ Guanosine [cytosol] | several | - | - | -
lipoatet: Lipoate transport | Lipoate [extracellular space] ⇌ Lipoate [cytosol] | several | - | - | -
pyr5ct: 1-pyrroline-5-carboxylate transport | 1-Pyrroline-5-carboxylate [cytosol] ⇌ 1-pyrroline-5-carboxylate [extracellular space] | several | - | - | -